Lactobacillus paracasei strain RI-210 (Tjmoutinho/Lactobacillus): Vitamin B6 metabolism
Organism: Lacticaseibacillus paracasei
8 reactions and 6 genes.
The model file names no subsystems; reactions are grouped by the subsystem or pathway that their identifiers have in BiGG, VMH, KEGG or MetaCyc, so a group may be only a fragment of its pathway.

reaction | equation | compartment | EC | gene rule | PMID
D-erythrose 4-phosphate:NAD+ oxidoreductase | H2O + NAD + D-Erythrose4-phosphate => NADH + 2 H+ + 4-Phosphoerythronate | cytosol | 1.2.1.72 | 1597__SBML_DOTjSBML_DOT__peg_._1552 or 1597__SBML_DOTjSBML_DOT__peg_._2470 | -
NAD-dependent threonine 4-phosphate dehydrogenase | NAD + 4-(Phosphonooxy)-threonine <=> NADH + H+ + 2-Amino-3-oxo-4-phosphonooxybutyrate | cytosol | 1.1.1.262 | 1597__SBML_DOTjSBML_DOT__peg_._1382 or 1597__SBML_DOTjSBML_DOT__peg_._1382 | -
rxn05116 | H+ + 2-Amino-3-oxo-4-phosphonooxybutyrate => CO2 + 3-Amino-2-oxopropyl phosphate | cytosol | - | 1597__SBML_DOTjSBML_DOT__peg_._1382 | -
ATP:pyridoxal 5'-phosphotransferase | ATP + Pyridoxal <=> ADP + Pyridoxal phosphate + H+ | cytosol | 2.7.1.35 | 1597__SBML_DOTjSBML_DOT__peg_._892 or 1597__SBML_DOTjSBML_DOT__peg_._1123 | -
O-Phospho-4-hydroxy-L-threonine phospho-lyase (adding water) | H2O + 4-(Phosphonooxy)-threonine => Phosphate + 4-Hydroxy-L-threonine | cytosol | 4.2.3.1 | 1597__SBML_DOTjSBML_DOT__peg_._1124 | -
ATP:pyridoxine 5'-phosphotransferase | ATP + Pyridoxol <=> ADP + H+ + Pyridoxine phosphate | cytosol | 2.7.1.-, 2.7.1.35 | 1597__SBML_DOTjSBML_DOT__peg_._892 or 1597__SBML_DOTjSBML_DOT__peg_._1123 | -
ATP:pyridoxal 5'-phosphotransferase | ATP + PM <=> ADP + H+ + Pyridoxamine phosphate | cytosol | 2.7.1.35 | 1597__SBML_DOTjSBML_DOT__peg_._892 or 1597__SBML_DOTjSBML_DOT__peg_._1123 | -
Pyridoxal 5-phosphate synthase | L-Glutamine + Glyceraldehyde3-phosphate + D-Ribulose5-phosphate => 3 H2O + Phosphate + Pyridoxal phosphate + L-Glutamate + H+ | cytosol | - | - | -

Genes: 1597__SBML_DOTjSBML_DOT__peg_._1552, 1597__SBML_DOTjSBML_DOT__peg_._2470, 1597__SBML_DOTjSBML_DOT__peg_._1382, 1597__SBML_DOTjSBML_DOT__peg_._892, 1597__SBML_DOTjSBML_DOT__peg_._1123, 1597__SBML_DOTjSBML_DOT__peg_._1124